One subsystem of iBsu1147 (felipeg210303/GEMcompare), a genome-scale metabolic model of Bacillus subtilis subsp. subtilis str. 168: 3 reactions and 5 genes.
The model file names no subsystems; reactions are grouped by the subsystem or pathway that their identifiers have in BiGG, VMH, KEGG or MetaCyc, so a group may be only a fragment of its pathway.

1. Uroporphyrinogen-III synthase (EC 4.2.1.75);Uroporphyrinogen-III methyltransferase (EC 2.1.1.107)|Uroporphyrinogen-III synthase (EC 4.2.1.75)(BSU03280);uroporphyrinogen-III synthase;porphobilinogenase;uroporphyrinogen isomerase;uroporphyrinogen III cosynthase;URO-synthase;hydroxymethylbilane hydro-lyase (cyclizing)(BSU12230)
   Hydroxymethylbilane ⇌ H2O + Uroporphyrinogen III  (cytosol)
   Genes: hemD or nasF or yjjA

2. Protoporphyrinogen IX oxidase, aerobic (EC 1.3.3.4)
   3 Oxygen + 2 Protoporphyrinogen IX ⇌ 6 H2O + 2 Protoporphyrin  (cytosol)
   Genes: hemY

3. Glutamyl-tRNA reductase (EC 1.2.1.70)
   L-Glutamyl-tRNA(Glu) + H+ + NADPH ⇌ (S)-4-Amino-5-oxopentanoate + NADP+ + tRNA(Glu)  (cytosol)
   Genes: hemA

Subsystem: Porphyrin and chlorophyll metabolism